Limonene and pinene degradation - Sulfitobacter sp. S190
KEGG pathway susq00903
Organism: Sulfitobacter sp. S190 (Prokaryotes > Bacteria > Alphaproteobacteria > Sulfitobacter)
Genes are placed on KEGG's reference pathway by orthology. The organism may not use every step.
Only part of this genome's gene assignments is listed here.
Class: Metabolism > Metabolism of terpenoids and polyketides

Reactions:
* Perillyl aldehyde => Perillic acid. Perillyl aldehyde + H2O + NAD+ <=> Perillic acid + NADH + H+ (R06366, EC 1.2.1.3). Catalysed by aldehyde dehydrogenase (NAD+): K3756_10385, K3756_16215, K3756_16340.
